bile acids deconjugation in an organism or community that the file does not name
Subsystem of Rectum.out.p_ctg.gfa.seq.fa.len.circular.fa.121 (ParkinsonLab/ChickenGIT_modeling), a genome-scale metabolic model of an organism or community that the file does not name. It holds 6 reactions and 1 gene.

reaction | equation | compartment | EC | gene rule | PMID
Taurocholate amidohydrolase | H2O + Taurocholate => Taurine + Cholate | extracellular space | 3.5.1.74 | Rectum_out_p_ctg_gfa_seq_fa_len_circular_829029_828088 | -
Glycochenodeoxycholate amidohydrolase | H2O + Glycochenodeoxycholate => Glycine + Chenodiol | extracellular space | 3.5.1.24 | Rectum_out_p_ctg_gfa_seq_fa_len_circular_829029_828088 | -
chenodeoxycholoyltaurine amidohydrolase | H2O + Taurochenodeoxycholate => Taurine + Chenodiol | extracellular space | 3.5.1.74 | Rectum_out_p_ctg_gfa_seq_fa_len_circular_829029_828088 | -
Glycodeoxycholate amidohydrolase | H2O + Glycodeoxycholate <=> Glycine + Deoxycholate | cytosol | 3.5.1.24 | Rectum_out_p_ctg_gfa_seq_fa_len_circular_829029_828088 | -
Taurodeoxycholate amidohydrolase | H2O + Taurodeoxycholate <=> Deoxycholate + Taurine | cytosol | 3.5.1.24 | Rectum_out_p_ctg_gfa_seq_fa_len_circular_829029_828088 | -
Glycocholate amidohydrolase | H2O + Glycocholate => Cholate + Glycine | extracellular space | 3.5.1.24 | Rectum_out_p_ctg_gfa_seq_fa_len_circular_829029_828088 | -